One subsystem of Lactobacillus salivarius strain 01M14315 (Tjmoutinho/Lactobacillus), a genome-scale metabolic model of Ligilactobacillus salivarius: 7 reactions and 4 genes.
The model file names no subsystems; reactions are grouped by the subsystem or pathway that their identifiers have in BiGG, VMH, KEGG or MetaCyc, so a group may be only a fragment of its pathway.

reaction | equation | compartment | EC | gene rule | PMID
UDP-N-acetylmuramoyl-L-alanyl-D-glutamate:L-lysine gamma-ligase (ADP-forming) | ATP + L-Lysine + UDP-N-acetylmuramoyl-L-alanyl-D-glutamate <-> ADP + Phosphate + H+ + UDP-N-acetylmuramoyl-L-alanyl-D-glutamyl-L-lysine | cytosol | 6.3.2.7 | 1624__SBML_DOTHSBML_DOT__peg_._371 | -
Undecaprenyl-diphosphate phosphohydrolase | H2O + Bactoprenyl diphosphate -> Phosphate + 2 H+ + Undecaprenylphosphate | cytosol | 3.6.1.27 | - | -
UDPMurAc(oyl-L-Ala-D-gamma-Glu-L-Lys-D-Ala-D-Ala):undecaprenyl-phosphate phospho-N-acetylmuramoyl-pentapeptide-transferase | Undecaprenylphosphate + UDPMurAc(oyl-L-Ala-D-gamma-Glu-L-Lys-D-Ala-D-Ala) <-> UMP + MurAc(oyl-L-Ala-D-gamma-Glu-L-Lys-D-Ala-D-Ala)-diphospho- undecaprenol | cytosol | 2.7.8.13 | 1624__SBML_DOTHSBML_DOT__peg_._794 | -
UDP-N-acetylmuramoyl-L-alanyl-gamma-D-glutamyl-meso-2,6-diaminopimeloyl-D-alanyl-D-alanine:undecaprenyl-phosphate phospho-N-acetylmuramoyl-pentapeptide-transferase | Undecaprenylphosphate + UDP-N-acetylmuramoyl-L-alanyl-D-glutamyl-6-carboxy-L-lysyl-D-alanyl- D-alanine <-> UMP + Undecaprenyl-diphospho-N-acetylmuramoyl-L-alanyl-D-glutamyl-meso-2-6-diaminopimeloyl-D-alanyl-D-alanine | cytosol | 2.7.8.13 | 1624__SBML_DOTHSBML_DOT__peg_._794 | -
UDP-N-acetyl-D-glucosamine:undecaprenyl-diphospho-N-acetylmuramoyl-L-alanyl-gamma-D-glutamyl-meso-2,6-diaminopimeloyl-D-alanyl-D-alanine 4-beta-N-acetylglucosaminlytransferase | UDP-N-acetylglucosamine + Undecaprenyl-diphospho-N-acetylmuramoyl-L-alanyl-D-glutamyl-meso-2-6-diaminopimeloyl-D-alanyl-D-alanine <-> UDP + Undecaprenyl-diphospho-N-acetylmuramoyl--N-acetylglucosamine-L-ala-D-glu-meso-2-6-diaminopimeloyl-D-ala-D-ala | cytosol | 2.4.1.227 | 1624__SBML_DOTHSBML_DOT__peg_._792 | -
UDP-N-acetyl-D-glucosamine:N-acetyl-alpha-D-muramyl(oyl-L-Ala-gamma-D-Glu-L-Lys-D-Ala-D-Ala)-diphosphoundecaprenol 4-beta-N-acetylglucosaminlytransferase | UDP-N-acetylglucosamine + MurAc(oyl-L-Ala-D-gamma-Glu-L-Lys-D-Ala-D-Ala)-diphospho- undecaprenol <-> UDP + Undecaprenyl-diphospho-N-acetylmuramoyl-(N-acetylglucosamine)-L-alanyl-gamma-D-glutamyl-L-lysyl-D-alanyl-D-alanine | cytosol | 2.4.1.227 | 1624__SBML_DOTHSBML_DOT__peg_._792 | -
Undecaprenyl-diphospho-N-acetylmuramoyl-(N-acetylglucosamine)-L-alanyl-gamma-D-glutamyl-L-lysyl-D-alanyl-D-alanine:ammonia ligase (ADP-forming) | ATP + NH3 + Undecaprenyl-diphospho-N-acetylmuramoyl-(N-acetylglucosamine)-L-alanyl-gamma-D-glutamyl-L-lysyl-D-alanyl-D-alanine -> ADP + Phosphate + H+ + Undecaprenyl-diphospho-N-acetylmuramoyl-(N-acetylglucosamine)-L-alanyl-D-isoglutaminyl-L-lysyl-D-alanyl-D-alanine | cytosol | 6.3.5.- | 1624__SBML_DOTHSBML_DOT__peg_._380 | -

Subsystem: Peptidoglycan biosynthesis